Isoquinoline alkaloid biosynthesis in Methanococcus aeolicus (strain Nankai-3 / ATCC BAA-1280)
Subsystem of Path2Models BMID000000141902, a genome-scale metabolic model of Methanococcus aeolicus (strain Nankai-3 / ATCC BAA-1280). It holds 4 reactions and 4 genes.
The model assigns no subsystems; reactions are grouped by the KEGG pathway of their KEGG reaction, so a group may be only a fragment of its pathway. Arrows are two-way because the pipeline did not curate directions.

reaction | equation | compartment | EC | gene rule | PMID
MNXR159_i: 3,4-Dihydroxy-L-phenylalanine carboxy-lyase | H(+) + L-dopa zwitterion ⇌ CO(2) + dopamine | intracellular | 4.1.1.25, 4.1.1.28 | mfnA [Maeo_1008] | -
MNXR5171_i: L-tyrosine carboxy-lyase (tyramine-forming) | H(+) + L-tyrosine zwitterion ⇌ CO(2) + tyramine | intracellular | 4.1.1.25, 4.1.1.28 | mfnA [Maeo_1008] or MetaCyc_GHVZ_1023_MONOMER | -
MNXR32524_i: L-tyrosine:2-oxoglutarate aminotransferase | 2-oxoglutarate + L-tyrosine zwitterion ⇌ 3-(4-hydroxyphenyl)pyruvate + L-glutamate | intracellular | 2.6.1.1, 2.6.1.5, 2.6.1.57, 2.6.1.9 | MAEO_RS06050 [Maeo_1192] or hisC [Maeo_0250] | -
MNXR14134_i: L-Tyrosine:oxygen oxidoreductase (deaminating) | H(+) + H2O + dioxygen + L-tyrosine zwitterion ⇌ H(+) + NH4(+) + 3-(4-hydroxyphenyl)pyruvate + hydrogen peroxide | intracellular | 1.4.3.2 | hisC [Maeo_0250] or MAEO_RS06050 [Maeo_1192] | -

Genes: mfnA, MAEO_RS06050, hisC, MetaCyc_GHVZ_1023_MONOMER